One subsystem of KBase model GCF_000011805.1, a genome-scale metabolic model of Aliivibrio fischeri ES114: 21 reactions and 28 genes.
The model file names no subsystems; reactions are grouped by the subsystem or pathway that their identifiers have in BiGG, VMH, KEGG or MetaCyc, so a group may be only a fragment of its pathway.

- ATP + L-Aspartate ⇌ ADP + 4-Phospho-L-aspartate in the cytosol. ATP:L-aspartate 4-phosphotransferase (EC 2.7.2.4), encoded by thrA [VF_2118] and VF_RS11770 [VF_2266] and VF_RS02735 [VF_0537] and lysC [VF_0338].
- NADPH + H+ + 4-Phospho-L-aspartate → NADP + Phosphate + L-Aspartate4-semialdehyde in the cytosol. L-Aspartate-4-semialdehyde:NADP+ oxidoreductase (phosphorylating) (EC 1.2.1.11), encoded by asd [VF_1645] and VF_RS08830 [VF_1698].
- NAD + L-Homoserine ⇌ NADH + H+ + L-Aspartate4-semialdehyde in the cytosol. L-Homoserine:NAD+ oxidoreductase (EC 1.1.1.3), encoded by thrA [VF_2118] and VF_RS11770 [VF_2266].
- NADP + L-Homoserine ⇌ NADPH + H+ + L-Aspartate4-semialdehyde in the cytosol. L-Homoserine:NADP+ oxidoreductase (EC 1.1.1.3), encoded by thrA [VF_2118] and VF_RS11770 [VF_2266].
- ATP + Glycerate ⇌ ADP + H+ + 3-Phosphoglycerate in the cytosol. ATP:(R)-glycerate 3-phosphotransferase (EC 2.7.1.31), encoded by VF_RS11200 [VF_2157].
- NAD + 3-Phosphoglycerate ⇌ NADH + H+ + 3-Phosphonooxypyruvate in the cytosol. 3-Phospho-D-glycerate:NAD+ 2-oxidoreductase (EC 1.1.1.95), encoded by serA [VF_2106].
- 2-Oxoglutarate + phosphoserine ⇌ L-Glutamate + 3-Phosphonooxypyruvate in the cytosol. 3-Phosphoserine:2-oxoglutarate aminotransferase (EC 2.6.1.52), encoded by serC [VF_0899].
- ATP + L-Homoserine ⇌ ADP + H+ + O-Phospho-L-homoserine in the cytosol. ATP:L-homoserine O-phosphotransferase (EC 2.7.1.39), encoded by thrB [VF_2117].
- H2O + O-Phospho-L-homoserine → Phosphate + L-Threonine in the cytosol. O-phospho-L-homoserine phosphate-lyase (adding water;L-threonine-forming) (EC 4.2.3.1, 4.2.99.2), encoded by VF_RS07530 [VF_1458] and thrC [VF_2116].
- L-Threonine → NH3 + 2-Oxobutyrate in the cytosol. L-threonine ammonia-lyase (2-oxobutanoate-forming) (EC 4.3.1.19), encoded by ilvA [VF_2560].
- NAD + L-Threonine ⇌ NADH + H+ + L-2-Amino-acetoacetate in the cytosol. L-Threonine:NAD+ oxidoreductase (EC 1.1.1.103), encoded by tdh [VF_A0417].
- Acetyl-CoA + Glycine ⇌ CoA + L-2-Amino-acetoacetate in the cytosol. Acetyl-CoA:glycine C-acetyltransferase (EC 2.3.1.29), encoded by VF_RS15545 [VF_A0418].
- L-Threonine ⇌ Glycine + Acetaldehyde in the cytosol. L-threonine acetaldehyde-lyase (glycine-forming) (EC 4.1.2.5), encoded by ltaE [VF_A0497].
- H2O + Glycine + 5-10-Methylenetetrahydrofolate ⇌ L-Serine + Tetrahydrofolate in the cytosol. 5,10-Methylenetetrahydrofolate:glycine hydroxymethyltransferase (EC 2.1.2.1), encoded by glyA [VF_0695].
- L-Serine → NH3 + Pyruvate in the cytosol. L-serine ammonia-lyase (EC 4.2.1.13, 4.3.1.17, 4.3.1.19), encoded by VF_RS06100 [VF_1176] and VF_RS18285 [VF_A0966].
- Pyruvate + L-Serine ⇌ L-Alanine + Hydroxypyruvate in the cytosol. L-Serine:pyruvate aminotransferase (EC 2.6.1.51), encoded by VF_RS01695 [VF_0339].
- L-Serine + Indoleglycerol phosphate → H2O + L-Tryptophan + Glyceraldehyde3-phosphate in the cytosol. L-serine hydro-lyase [adding 1-C-(indol-3-yl)glycerol 3-phosphate; L-tryptophan and glyceraldehyde-3-phosphate-forming] (EC 4.2.1.20), encoded by trpA [VF_1027] and trpB [VF_1028].
- Tetrahydrofolate + S-Aminomethyldihydrolipoylprotein → NH3 + 5-10-Methylenetetrahydrofolate + Dihydrolipolprotein in the cytosol. S-aminomethyldihydrolipoylprotein:(6S)-tetrahydrofolate aminomethyltransferase (ammonia-forming) (EC 2.1.2.10), encoded by gcvH [VF_A0702] and gcvT [VF_A0700].
- NAD + Dihydrolipolprotein ⇌ NADH + H+ + Lipoylprotein in the cytosol. dihydrolipoylprotein:NAD+ oxidoreductase (EC 1.8.1.4), encoded by VF_RS11945 [VF_2301] or (gcvH [VF_A0702] and gcvP [VF_A0703]) or gcvH [VF_A0702].
- Glycine + H+ + Lipoylprotein → CO2 + S-Aminomethyldihydrolipoylprotein in the cytosol. glycine:lipoylprotein oxidoreductase (decarboxylating and acceptor-aminomethylating) (EC 1.4.4.2), encoded by gcvP [VF_A0703].
- H2O + phosphoserine → Phosphate + L-Serine in the cytosol. O-phospho-L-serine phosphohydrolase (EC 3.1.3.3), encoded by serB [VF_0509] and VF_RS18940 [VF_A1092].

Subsystem: Glycine, serine and threonine metabolism